One subsystem of AGORA2 Streptococcus agalactiae CCUG 24810, a genome-scale metabolic model of Streptococcus agalactiae CCUG 24810, version 2.01: 18 reactions and 2 genes.

reaction | equation | compartment | EC | gene rule | PMID
Hydrolysis of L-alanyl-L-aspartate | L-alanyl-L-aspartate + H2O <=> L-alanine + L-aspartate | cytosol | 3.4.11.23 | QOR44_RS04050 [WP_000631567.1] or SAG0052_RS113450 | -
Hydrolysis of L-alanyl-L-glutamine | L-alanyl-L-glutamine + H2O <=> L-alanine + L-glutamine | cytosol | 3.4.11.23 | QOR44_RS04050 [WP_000631567.1] or SAG0052_RS113450 | -
Hydrolysis of L-alanyl-L-glutamate | L-alanyl-L-glutamate + H2O <=> L-alanine + L-glutamate | cytosol | 3.4.11.23 | SAG0052_RS113450 or QOR44_RS04050 [WP_000631567.1] | -
Hydrolysis of L-alanylglycine | L-alanylglycine + H2O <=> L-alanine + Glycine | cytosol | 3.4.11.23 | SAG0052_RS113450 or QOR44_RS04050 [WP_000631567.1] | -
Hydrolysis of L-alanyl-L-histidine | L-alanyl-L-histidine + H2O <=> L-alanine + L-histidine | cytosol | 3.4.11.23 | SAG0052_RS113450 or QOR44_RS04050 [WP_000631567.1] | -
Hydrolysis of L-alanyl-L-leucine | L-alanyl-L-leucine + H2O <=> L-alanine + L-leucine | cytosol | 3.4.11.23 | QOR44_RS04050 [WP_000631567.1] or SAG0052_RS113450 | -
Hydrolysis of L-alanyl-L-threonine | L-alanyl-L-threonine + H2O <=> L-alanine + L-threonine | cytosol | 3.4.11.23 | SAG0052_RS113450 or QOR44_RS04050 [WP_000631567.1] | -
Hydrolysis of L-methionyl-L-alanine | H2O + L-methionyl-L-alanine <=> L-alanine + L-methionine | cytosol | 3.4.11.23 | QOR44_RS04050 [WP_000631567.1] or SAG0052_RS113450 | -
Hydrolysis of Glycyl-L-methionine | Glycyl-L-methionine + H2O <=> Glycine + L-methionine | cytosol | 3.4.11.23 | QOR44_RS04050 [WP_000631567.1] or SAG0052_RS113450 | -
Hydrolysis of Glycyl-L-asparagine | Glycyl-L-asparagine + H2O <=> L-asparagine + Glycine | cytosol | 3.4.11.23 | SAG0052_RS113450 or QOR44_RS04050 [WP_000631567.1] | -
Hydrolysis of Glycyl-L-aspartate | Glycyl-L-aspartate + H2O <=> L-aspartate + Glycine | cytosol | 3.4.11.23 | SAG0052_RS113450 or QOR44_RS04050 [WP_000631567.1] | -
Hydrolysis of Glycyl-L-glutamine | Glycyl-L-glutamine + H2O <=> L-glutamine + Glycine | cytosol | 3.4.11.23 | QOR44_RS04050 [WP_000631567.1] or SAG0052_RS113450 | -
Hydrolysis of Glycyl-L-glutamate | Glycyl-L-glutamate + H2O <=> L-glutamate + Glycine | cytosol | 3.4.11.23 | QOR44_RS04050 [WP_000631567.1] or SAG0052_RS113450 | -
Hydrolysis of Glycylleucine | Glycylleucine + H2O <=> Glycine + L-leucine | cytosol | 3.4.11.2 | SAG0052_RS113450 or QOR44_RS04050 [WP_000631567.1] | -
Hydrolysis of Glycylphenylalanine | Glycylphenylalanine + H2O <=> Glycine + L-phenylalanine | cytosol | 3.4.11.2 | SAG0052_RS113450 or QOR44_RS04050 [WP_000631567.1] | -
Hydrolysis of Prolylglycine | Glycylproline + H2O <=> Glycine + L-proline | cytosol | 3.4.13.18 | QOR44_RS04050 [WP_000631567.1] or SAG0052_RS113450 | -
Hydrolysis of Glycyl-L-tyrosine | Glycyl-L-tyrosine + H2O <=> Glycine + L-tyrosine | cytosol | 3.4.11.23 | SAG0052_RS113450 or QOR44_RS04050 [WP_000631567.1] | -
Gly-Cys aminopeptidase | Gly-Cys + H2O => L-cysteine + Glycine | cytosol | - | SAG0052_RS113450 or QOR44_RS04050 [WP_000631567.1] | -

Subsystem: Peptide metabolism